One subsystem of Genome-scale metabolic model of Aspergillus oryzae (rpazuki/Organisms-Of-Interest), a genome-scale metabolic model of an organism or community that the file does not name: 14 reactions and 11 genes.

1. Cinnamate 4-hydroxylase, EC 1.14.13.11
   cinnamate + NADPH + oxygen → trans-4-coumarate + H2O + NADP(+)  (cytosol)

2. 4-coumarate-CoA ligase, EC 6.2.1.12
   trans-4-coumarate + ATP + coenzyme A → 4-coumaroyl-CoA + AMP + diphosphate  (cytosol)
   Genes: AO090102000033

3. Naringenin-chalcone synthase, EC 2.3.1.74
   4-coumaroyl-CoA + 3 malonyl-CoA → 3 CO2 + 4 coenzyme A + 2',4,4',6'-tetrahydroxychalcone  (cytosol)
   Genes: AO090124000040

4. Chalcone isomerase, EC 5.5.1.6
   2',4,4',6'-tetrahydroxychalcone → naringenin  (cytosol)

5. Flavonoid 3-monooxygenase, EC 1.14.13.21
   NADPH + naringenin + oxygen → eriodictyol + H2O + NADP(+)  (cytosol)
   Genes: AO090005001560

6. 2-hydroxyisoflavone reductase, EC 1.3.1.45
   naringenin → ferreirin  (cytosol)
   Genes: AO090166000121

7. 2-hydroxyisoflavone reductase, EC 1.3.1.45
   naringenin → vestine  (cytosol)
   Genes: AO090166000121

8. Naringenin-chalcone synthase, EC 2.3.1.74
   4-coumaroyl-CoA + 3 malonyl-CoA → 3 CO2 + 4 coenzyme A + 2',4,4',6'-tetrahydroxychalcone  (cytosol)
   Genes: AO090701000566

9. 4-coumarate-CoA ligase, EC 6.2.1.12
   trans-4-coumarate + ATP + coenzyme A → 4-coumaroyl-CoA + AMP + diphosphate  (cytosol)
   Genes: AO090102000165

10. 4-coumarate-CoA ligase, EC 6.2.1.12
   trans-4-coumarate + ATP + coenzyme A → 4-coumaroyl-CoA + AMP + diphosphate  (cytosol)
   Genes: AO090120000376

11. Phenylalanine ammonia-lyase, EC 4.3.1.5
   L-tyrosine → trans-4-coumarate + NH3  (cytosol)
   Genes: AO090005000532

12. Phenylalanine ammonia-lyase, EC 4.3.1.5
   L-tyrosine → trans-4-coumarate + NH3  (cytosol)
   Genes: AO090011000788

13. Phenylalanine ammonia-lyase, EC 4.3.1.5
   L-tyrosine → trans-4-coumarate + NH3  (cytosol)
   Genes: AO090701000601

14. Phenylalanine ammonia-lyase, EC 4.3.1.5
   L-tyrosine → trans-4-coumarate + NH3  (cytosol)
   Genes: AO090026000586

Genes: AO090005000532, AO090011000788, AO090701000601, AO090026000586, AO090102000033, AO090102000165, AO090120000376, AO090124000040, AO090701000566, AO090005001560, AO090166000121

Subsystem: Flavonoid Biosynthesis